One subsystem of akk_GCF_000020225.1 (Zhangjyfree/fast-mic-manuscript), a genome-scale metabolic model of an organism or community that the file does not name: 5 reactions and 1 gene.

1. Glycerone phosphate phosphohydrolase (alkaline optimum), EC 3.1.3.1
   H2O + Glycerone-phosphate -> Phosphate + Glycerone  (cytosol)

2. thiamin monophosphate phosphohydrolase, EC 3.1.3.100
   H2O + Thiamine phosphate -> Phosphate + Thiamin  (cytosol)
   Genes: NC_010655_1_475

3. 4-Nitrophenyl phosphate phosphohydrolase, EC 3.1.3.1
   H2O + 4-Nitrophenyl phosphate -> Phosphate + PNP  (cytosol)

4. 2-Amino-4-hydroxy-6-(erythro-1,2,3-trihydroxypropyl) dihydropteridine triphosphate phosphohydrolase (alkaline optimum), EC 3.1.3.1
   3 H2O + 7,8-Dihydroneopterin 3'-triphosphate -> 3 Phosphate + 2 H+ + Dihydroneopterin  (cytosol)

5. alkaline phosphatase, EC 3.1.3.1
   H2O + ethylphosphate -> Phosphate + Ethanol  (cytosol)

Subsystem: diethylphosphate degradation